One subsystem of Path2Models BMID000000140417, a genome-scale metabolic model of Oceanithermus profundus (strain DSM 14977 / NBRC 100410 / VKM B-2274 / 506): 3 reactions and 5 genes.
The model assigns no subsystems; reactions are grouped by the KEGG pathway of their KEGG reaction, so a group may be only a fragment of its pathway. Arrows are two-way because the pipeline did not curate directions.

- D-xylulose 5-phosphate(2-) ⇌ D-ribulose 5-phosphate(2-) in the intracellular. D-Ribulose-5-phosphate 3-epimerase (EC 5.1.3.1), encoded by Ocepr_0783 or MetaCyc_GH5I_372_MONOMER or MetaCyc_GH5I_798_MONOMER.
- H(+) + D-xylulose 5-phosphate(2-) + ADP ⇌ ATP + D-Xylulose in the intracellular. ATP:D-xylulose 5-phosphotransferase (EC 2.7.1.17), encoded by Ocepr_2099.
- H2O + NADP(+) + 2,5-dioxopentanoate ⇌ 2 H(+) + 2-oxoglutarate + NADPH in the intracellular. 2,5-dioxopentanoate:NADP+ 5-oxidoreductase (EC 1.2.1.-, 1.2.1.26, 1.2.1.3), encoded by Ocepr_1159.

Genes: Ocepr_0783, MetaCyc_GH5I_372_MONOMER, MetaCyc_GH5I_798_MONOMER, Ocepr_2099, Ocepr_1159

Subsystem: Pentose and glucuronate interconversions